One subsystem of Path2Models BMID000000141087, a genome-scale metabolic model of Streptococcus salivarius (strain CCHSS3): 1 reaction and 1 gene.
The model assigns no subsystems; reactions are grouped by the KEGG pathway of their KEGG reaction, so a group may be only a fragment of its pathway. Arrows are two-way because the pipeline did not curate directions.

1. sedoheptulose-7-phosphate:D-glyceraldehyde-3-phosphate glycolaldehydetransferase, EC 2.2.1.-, 2.2.1.1
   sedoheptulose 7-phosphate(2-) + 1-deoxy-1-imino-D-erythrose 4-phosphate ⇌ 3-amino-3-deoxy-D-fructose 6-phosphate + D-ribose 5-phosphate  (intracellular)
   Genes: SALIVB_1600

Subsystem: Biosynthesis of ansamycins